Thiamine metabolism in Arabidopsis thaliana
Subsystem of Model Exported from COBRA Toolbox (emilpaulitz/PCM), a genome-scale metabolic model of Arabidopsis thaliana. It holds 16 reactions and 9 genes.

1. L-cysteine:[enzyme]-cysteine sulfurtransferase (R07460), EC 2.8.1.7
   Cysteine + [Enzyme]-cysteine <-> L-Alanine + [Enzyme]-S-sulfanylcysteine  (chloroplast)
   Genes: LOC102588991

2. 2-Formamido-5-phospo-ribosyl acetamide cyclo-ligase (FPAL_h), EC 6.3.3.1
   Adenosine 5-triphosphate + 5-phosphoribosyl-N-formyl glycineamidine -> Adenosine 5-diphosphate + Orthophosphate + H+, proton + 5-Aminoimidazole ribonucleotide  (chloroplast)
   Genes: lcl_NW_006239473.1_prot_NP_001274931.1_34271

3. 2-methyl-4-amino-5-hydroxymethylpyrimidine-diphosphate:4-methyl-5-(2-phosphoethyl)-thiazole 2-methyl-4-aminopyridine-5-methenyltransferase (R03223), EC 2.5.1.3
   H+, proton + 4-Amino-5-hydroxymethyl-2-methylpyrimidine diphosphate + 4-Methyl-5-(2-phosphooxyethyl)thiazole -> Diphosphate, Pyrophosphate + Thiamin monophosphate  (chloroplast)
   Genes: TH1 [At1g22940]
   Note: Imported from aragem model, gpr from Uniprot

4. 2-methyl-4-amino-5-hydroxymethylpyrimidine-diphosphate:2-(2-carboxy-4-methylthiazol-5-yl)ethyl phosphate 2-methyl-4-aminopyrimidine-5-methenyltransferase (R10712), EC 2.5.1.3
   4-Amino-5-hydroxymethyl-2-methylpyrimidine diphosphate + 2-(2-Carboxy-4-methylthiazol-5-yl)ethyl phosphate <-> CO2, carbon dioxide + Diphosphate, Pyrophosphate + H+, proton + Thiamin monophosphate  (chloroplast)
   Genes: TH1 [At1g22940]

5. ATP:4-amino-5-hydroxymethyl-2-methylpyrimidine 5-phosphotransferase (R03471), EC 2.7.1.49
   Adenosine 5-triphosphate + H+, proton + 4-Amino-5-hydroxymethyl-2-methylpyrimidine -> Adenosine 5-diphosphate + 4-Amino-2-methyl-5-(phosphooxymethyl)pyrimidine  (chloroplast)
   Genes: TH1 [At1g22940]
   Note: Imported from aragem model, gpr from Uniprot

6. ATP:4-amino-2-methyl-5-phosphomethylpyrimidine phosphotransferase (R04509), EC 2.7.4.7
   Adenosine 5-triphosphate + 4-Amino-2-methyl-5-(phosphooxymethyl)pyrimidine -> Adenosine 5-diphosphate + 2 H+, proton + 4-Amino-5-hydroxymethyl-2-methylpyrimidine diphosphate  (chloroplast)
   Genes: A0A0B2SKQ5
   Note: Imported from aragem model, gpr from Uniprot

7. 5-amino-1-(5-phospho-D-ribosyl)imidazole formate-lyase (decarboxylating, 4-amino-2-methyl-5-phosphomethylpyrimidine-forming) (R03472), EC 4.1.99.17
   S-Adenosylmethionine + 5-Aminoimidazole ribonucleotide <-> Formate + L-Methionine + H+, proton + 5'-Deoxyadenosine + 4-Amino-2-methyl-5-(phosphooxymethyl)pyrimidine + CO  (chloroplast)
   Genes: THIC [At2g29630]

8. NAD+:glycine ADP-D-ribosyltransferase (dehydroalanine-producing) (R10685), EC 2.4.2.60
   Nicotinamide adenine dinucleotide + Glycine + H+, proton + [Protein]-L-cysteine -> 3 H2O, water + ADP-5-ethyl-4-methylthiazole-2-carboxylate + Nicotinamide + [Protein]-dehydroalanine  (chloroplast)
   Genes: THI1 [At5g54770]

9. thiamin monophosphate phosphohydrolase (R02135), EC 3.1.3.1, 3.1.3.100, 3.1.3.2
   H2O, water + Thiamin monophosphate -> Orthophosphate + Thiamine  (chloroplast)
   Note: Imported from aragem model, gpr from Uniprot

10. ATP:thiamine diphosphotransferase (R00619), EC 2.7.6.2
   Adenosine 5-triphosphate + Thiamine -> Adenosine 5-monophosphate + ThPP, Thiamine pyrophosphate + H+, proton  (chloroplast)
   Genes: GRMZM2G031461_T01.CDS
   Note: Evidence and GPR from Uniprot or BRENDA

11. R10711
   H2O, water + ADP-5-ethyl-4-methylthiazole-2-carboxylate <-> Adenosine 5-monophosphate + 2 H+, proton + 2-(2-Carboxy-4-methylthiazol-5-yl)ethyl phosphate  (chloroplast)
   Genes: THI1 [At5g54770]

12. unknown reaction; added to make thiamine phostphate biosynthesis possible (protCysRec_h)
   H+, proton + Hydrosulfide + [Protein]-dehydroalanine -> [Protein]-L-cysteine  (chloroplast)

13. thiamin diphosphate phosphohydrolase (R00615), EC 3.6.1.15
   H2O, water + ThPP, Thiamine pyrophosphate <-> Orthophosphate + H+, proton + Thiamin monophosphate  (chloroplast)
   Genes: unknown gene
   Note: Enzyme unknown. Rxn required for thiamine metabolism

14. ATP:thiamin-phosphate phosphotransferase (R00617), EC 2.7.4.16
   Adenosine 5-triphosphate + Thiamin monophosphate -> Adenosine 5-diphosphate + ThPP, Thiamine pyrophosphate  (chloroplast)
   Genes: unknown gene
   Note: Evidence and GPR from Uniprot or BRENDA

15. thiamin hydrolase (R02133), EC 3.5.99.2
   H2O, water + Thiamine -> H+, proton + 4-Amino-5-hydroxymethyl-2-methylpyrimidine + 5-(2-Hydroxyethyl)-4-methylthiazole  (chloroplast)
   Genes: unknown gene
   Note: Evidence and GPR from Uniprot or BRENDA

16. ATP:4-methyl-5-(2-hydroxyethyl)thiazole 2-phosphotransferase (R04448), EC 2.7.1.50
   Adenosine 5-triphosphate + 5-(2-Hydroxyethyl)-4-methylthiazole -> Adenosine 5-diphosphate + H+, proton + 4-Methyl-5-(2-phosphooxyethyl)thiazole  (chloroplast)
   Genes: GRMZM2G018375_T01.CDS or GRMZM2G018375_T02.CDS
   Note: Evidence and GPR from Uniprot or BRENDA